A KEGG organism pathway
Organism: Shewanella sp. H8 (Prokaryotes > Bacteria > other Gammaproteobacteria > Shewanella)
The steps and any description are KEGG's general ones. This genome's genes are matched to them by orthology.

Reactions:
  3-[(3aS,4S,5R,7aS)-5-Hydroxy-7a-methyl-1-oxooctahydro-1H-inden-4-yl]-3-oxopropanoyl-CoA => Acetyl-CoA + (3aS,4S,5R,7aS)-5-Hydroxy-7a-methyl-1-oxooctahydro-1H-indene-4-carboxyl-CoA. 3-[(3aS,4S,5R,7aS)-5-Hydroxy-7a-methyl-1-oxooctahydro-1H-inden-4-yl]-3-oxopropanoyl-CoA + CoA <=> (3aS,4S,5R,7aS)-5-Hydroxy-7a-methyl-1-oxooctahydro-1H-indene-4-carboxyl-CoA + Acetyl-CoA (R13479, EC 2.3.1.16). Catalysed by acetyl-CoA acyltransferase: fadA (ABIS04_00060), fadI (ABIS04_06140), ABIS04_09275.
  9-Carboxy-6-methyl-3,7-dioxononanoyl-CoA => Acetyl-CoA + 7-Carboxy-4-methyl-5-oxoheptanoyl-CoA. 9-Carboxy-6-methyl-3,7-dioxononanoyl-CoA + CoA <=> 7-Carboxy-4-methyl-5-oxoheptanoyl-CoA + Acetyl-CoA (R13483, EC 2.3.1.16). Catalysed by acetyl-CoA acyltransferase: fadA, fadI, ABIS04_09275.
  3,24-Dioxocholest-4-en-26-oyl-CoA => Propanoyl-CoA + 3-Oxochol-4-en-24-oyl-CoA. 3,24-Dioxocholest-4-en-26-oyl-CoA + CoA <=> 3-Oxochol-4-en-24-oyl-CoA + Propanoyl-CoA (R13467, EC 2.3.1.16). Catalysed by acetyl-CoA acyltransferase: fadA, fadI, ABIS04_09275.
  3,22-Dioxochol-4-en-24-oyl-CoA => Acetyl-CoA + 3-Oxopregnene-20-carboxyl-CoA. 3,22-Dioxochol-4-en-24-oyl-CoA + CoA <=> 3-Oxopregnene-20-carboxyl-CoA + Acetyl-CoA (R13471, EC 2.3.1.16). Catalysed by acetyl-CoA acyltransferase: fadA, fadI, ABIS04_09275.

The pathway described above: Steroid degradation - Shewanella sp. H8
KEGG pathway sheh00984
Class: Metabolism > Xenobiotics biodegradation and metabolism
